A KEGG organism pathway
Organism: Spirosoma sp. KCTC 42546 (Prokaryotes > Bacteria > Bacteroidota > Spirosoma)
The steps and any description are KEGG's general ones. This genome's genes are matched to them by orthology.
Only part of this genome's gene assignments is listed here. (part 1 of 8)

Reaction sequence 1
1) Acetyl-[acyl-carrier protein] + Malonyl-[acyl-carrier protein] <=> Acetoacetyl-[acp]. Acetyl-[acyl-carrier protein] + Malonyl-[acyl-carrier protein] <=> Acetoacetyl-[acp] + CO2 + Acyl-carrier protein (R04355, EC 2.3.1.179). Catalysed by 3-oxoacyl-[acyl-carrier-protein] synthase II: fabF (EXU85_00160), fabF (EXU85_07840), EXU85_33680.
2) Acetoacetyl-[acp] <=> (3R)-3-Hydroxybutanoyl-[acyl-carrier protein]. (3R)-3-Hydroxybutanoyl-[acyl-carrier protein] + NADP+ <=> Acetoacetyl-[acp] + NADPH + H+ (R04533, EC 1.1.1.100). Catalysed by 3-oxoacyl-[acyl-carrier protein] reductase: EXU85_02120, fabG (EXU85_11700), EXU85_18350, fabG (EXU85_24925), EXU85_25040, EXU85_33375.
3) (3R)-3-Hydroxybutanoyl-[acyl-carrier protein] <=> But-2-enoyl-[acyl-carrier protein]. (3R)-3-Hydroxybutanoyl-[acyl-carrier protein] <=> But-2-enoyl-[acyl-carrier protein] + H2O (R04428, EC 4.2.1.59). Catalysed by 3-hydroxyacyl-[acyl-carrier-protein] dehydratase: EXU85_33675; UDP-3-O-[3-hydroxymyristoyl] N-acetylglucosamine deacetylase / 3-hydroxyacyl-[acyl-carrier-protein] dehydratase: EXU85_04010.
4) But-2-enoyl-[acyl-carrier protein] <=> Butyryl-[acp]. Butyryl-[acp] + NAD+ <=> But-2-enoyl-[acyl-carrier protein] + NADH + H+ (R04429, EC 1.3.1.9). Catalysed by enoyl-[acyl-carrier protein] reductase I: EXU85_02930. Alternatively: Butyryl-[acp] + NADP+ <=> But-2-enoyl-[acyl-carrier protein] + NADPH + H+ (R04430, EC 1.3.1.10, 1.3.1.104). Catalysed by enoyl-[acyl-carrier protein] reductase I: EXU85_02930; enoyl-[acyl-carrier protein] reductase III: EXU85_33670.
5) Butyryl-[acp] + Malonyl-[acyl-carrier protein] <=> 3-Oxohexanoyl-[acp]. Butyryl-[acp] + Malonyl-[acyl-carrier protein] <=> 3-Oxohexanoyl-[acp] + CO2 + Acyl-carrier protein (R04952, EC 2.3.1.179). Catalysed by 3-oxoacyl-[acyl-carrier-protein] synthase II: fabF, EXU85_33680.
6) 3-Oxohexanoyl-[acp] <=> (3R)-3-Hydroxyhexanoyl-[acyl-carrier protein]. (3R)-3-Hydroxyhexanoyl-[acyl-carrier protein] + NADP+ <=> 3-Oxohexanoyl-[acp] + NADPH + H+ (R04953, EC 1.1.1.100). Catalysed by 3-oxoacyl-[acyl-carrier protein] reductase: EXU85_02120, fabG, EXU85_18350, EXU85_25040, EXU85_33375.
7) (3R)-3-Hydroxyhexanoyl-[acyl-carrier protein] <=> trans-Hex-2-enoyl-[acp]. (3R)-3-Hydroxyhexanoyl-[acyl-carrier protein] <=> trans-Hex-2-enoyl-[acp] + H2O (R04954, EC 4.2.1.59). Catalysed by 3-hydroxyacyl-[acyl-carrier-protein] dehydratase: EXU85_33675; UDP-3-O-[3-hydroxymyristoyl] N-acetylglucosamine deacetylase / 3-hydroxyacyl-[acyl-carrier-protein] dehydratase: EXU85_04010.
8) trans-Hex-2-enoyl-[acp] <=> Hexanoyl-[acp]. Hexanoyl-[acp] + NAD+ <=> trans-Hex-2-enoyl-[acp] + NADH + H+ (R04955, EC 1.3.1.9). Catalysed by enoyl-[acyl-carrier protein] reductase I: EXU85_02930. Alternatively: Hexanoyl-[acp] + NADP+ <=> trans-Hex-2-enoyl-[acp] + NADPH + H+ (R04956, EC 1.3.1.10, 1.3.1.104). Catalysed by enoyl-[acyl-carrier protein] reductase I: EXU85_02930; enoyl-[acyl-carrier protein] reductase III: EXU85_33670.
9) Hexanoyl-[acp] + Malonyl-[acyl-carrier protein] <=> 3-Oxooctanoyl-[acp]. Hexanoyl-[acp] + Malonyl-[acyl-carrier protein] <=> 3-Oxooctanoyl-[acp] + CO2 + Acyl-carrier protein (R04957, EC 2.3.1.179). Catalysed by 3-oxoacyl-[acyl-carrier-protein] synthase II: fabF, EXU85_33680.
10) 3-Oxooctanoyl-[acp] <=> (3R)-3-Hydroxyoctanoyl-[acyl-carrier protein]. (3R)-3-Hydroxyoctanoyl-[acyl-carrier protein] + NADP+ <=> 3-Oxooctanoyl-[acp] + NADPH + H+ (R04536, EC 1.1.1.100). Catalysed by 3-oxoacyl-[acyl-carrier protein] reductase: EXU85_02120, fabG, EXU85_18350, EXU85_25040, EXU85_33375.
11) (3R)-3-Hydroxyoctanoyl-[acyl-carrier protein] <=> trans-Oct-2-enoyl-[acp]. (3R)-3-Hydroxyoctanoyl-[acyl-carrier protein] <=> trans-Oct-2-enoyl-[acp] + H2O (R04537, EC 4.2.1.59). Catalysed by 3-hydroxyacyl-[acyl-carrier-protein] dehydratase: EXU85_33675; UDP-3-O-[3-hydroxymyristoyl] N-acetylglucosamine deacetylase / 3-hydroxyacyl-[acyl-carrier-protein] dehydratase: EXU85_04010.
12) trans-Oct-2-enoyl-[acp] <=> Octanoyl-[acp]. Octanoyl-[acp] + NAD+ <=> trans-Oct-2-enoyl-[acp] + NADH + H+ (R04958, EC 1.3.1.9). Catalysed by enoyl-[acyl-carrier protein] reductase I: EXU85_02930. Alternatively: Octanoyl-[acp] + NADP+ <=> trans-Oct-2-enoyl-[acp] + NADPH + H+ (R04959, EC 1.3.1.10, 1.3.1.104). Catalysed by enoyl-[acyl-carrier protein] reductase I: EXU85_02930; enoyl-[acyl-carrier protein] reductase III: EXU85_33670.
13) Octanoyl-[acp] + Malonyl-[acyl-carrier protein] <=> 3-Oxodecanoyl-[acp]. Octanoyl-[acp] + Malonyl-[acyl-carrier protein] <=> 3-Oxodecanoyl-[acp] + CO2 + Acyl-carrier protein (R04960, EC 2.3.1.179). Catalysed by 3-oxoacyl-[acyl-carrier-protein] synthase II: fabF, EXU85_33680.
14) 3-Oxodecanoyl-[acp] <=> (3R)-3-Hydroxydecanoyl-[acyl-carrier protein]. (3R)-3-Hydroxydecanoyl-[acyl-carrier protein] + NADP+ <=> 3-Oxodecanoyl-[acp] + NADPH (R04534, EC 1.1.1.100). Catalysed by 3-oxoacyl-[acyl-carrier protein] reductase: EXU85_02120, fabG, EXU85_18350, EXU85_25040, EXU85_33375.
15) (3R)-3-Hydroxydecanoyl-[acyl-carrier protein] <=> trans-Dec-2-enoyl-[acp]. (3R)-3-Hydroxydecanoyl-[acyl-carrier protein] <=> trans-Dec-2-enoyl-[acp] + H2O (R04535, EC 4.2.1.59). Catalysed by 3-hydroxyacyl-[acyl-carrier-protein] dehydratase: EXU85_33675; UDP-3-O-[3-hydroxymyristoyl] N-acetylglucosamine deacetylase / 3-hydroxyacyl-[acyl-carrier-protein] dehydratase: EXU85_04010.
16) trans-Dec-2-enoyl-[acp] <=> Decanoyl-[acp]. Decanoyl-[acp] + NAD+ <=> trans-Dec-2-enoyl-[acp] + NADH + H+ (R04961, EC 1.3.1.9). Catalysed by enoyl-[acyl-carrier protein] reductase I: EXU85_02930. Alternatively: Decanoyl-[acp] + NADP+ <=> trans-Dec-2-enoyl-[acp] + NADPH + H+ (R04962, EC 1.3.1.10, 1.3.1.104). Catalysed by enoyl-[acyl-carrier protein] reductase I: EXU85_02930; enoyl-[acyl-carrier protein] reductase III: EXU85_33670.
17) Decanoyl-[acp] + Malonyl-[acyl-carrier protein] <=> 3-Oxododecanoyl-[acp]. Decanoyl-[acp] + Malonyl-[acyl-carrier protein] <=> 3-Oxododecanoyl-[acp] + CO2 + Acyl-carrier protein (R04963, EC 2.3.1.179). Catalysed by 3-oxoacyl-[acyl-carrier-protein] synthase II: fabF, EXU85_33680.
18) 3-Oxododecanoyl-[acp] <=> (3R)-3-Hydroxydodecanoyl-[acyl-carrier protein]. (3R)-3-Hydroxydodecanoyl-[acyl-carrier protein] + NADP+ <=> 3-Oxododecanoyl-[acp] + NADPH + H+ (R04964, EC 1.1.1.100). Catalysed by 3-oxoacyl-[acyl-carrier protein] reductase: EXU85_02120, fabG, EXU85_18350, EXU85_25040, EXU85_33375.
19) (3R)-3-Hydroxydodecanoyl-[acyl-carrier protein] <=> trans-Dodec-2-enoyl-[acp]. (3R)-3-Hydroxydodecanoyl-[acyl-carrier protein] <=> trans-Dodec-2-enoyl-[acp] + H2O (R04965, EC 4.2.1.59). Catalysed by 3-hydroxyacyl-[acyl-carrier-protein] dehydratase: EXU85_33675; UDP-3-O-[3-hydroxymyristoyl] N-acetylglucosamine deacetylase / 3-hydroxyacyl-[acyl-carrier-protein] dehydratase: EXU85_04010.
20) trans-Dodec-2-enoyl-[acp] <=> Dodecanoyl-[acyl-carrier protein]. Dodecanoyl-[acyl-carrier protein] + NAD+ <=> trans-Dodec-2-enoyl-[acp] + NADH + H+ (R04724, EC 1.3.1.9). Catalysed by enoyl-[acyl-carrier protein] reductase I: EXU85_02930. Alternatively: Dodecanoyl-[acyl-carrier protein] + NADP+ <=> trans-Dodec-2-enoyl-[acp] + NADPH + H+ (R04725, EC 1.3.1.10, 1.3.1.104). Catalysed by enoyl-[acyl-carrier protein] reductase I: EXU85_02930; enoyl-[acyl-carrier protein] reductase III: EXU85_33670.
21) Dodecanoyl-[acyl-carrier protein] + Malonyl-[acyl-carrier protein] <=> 3-Oxotetradecanoyl-[acp]. Dodecanoyl-[acyl-carrier protein] + Malonyl-[acyl-carrier protein] <=> 3-Oxotetradecanoyl-[acp] + CO2 + Acyl-carrier protein (R04726, EC 2.3.1.179). Catalysed by 3-oxoacyl-[acyl-carrier-protein] synthase II: fabF, EXU85_33680.
22) 3-Oxotetradecanoyl-[acp] <=> (3R)-3-Hydroxytetradecanoyl-[acyl-carrier protein]. (3R)-3-Hydroxytetradecanoyl-[acyl-carrier protein] + NADP+ <=> 3-Oxotetradecanoyl-[acp] + NADPH + H+ (R04566, EC 1.1.1.100). Catalysed by 3-oxoacyl-[acyl-carrier protein] reductase: EXU85_02120, fabG, EXU85_18350, EXU85_25040, EXU85_33375.
23) (3R)-3-Hydroxytetradecanoyl-[acyl-carrier protein] <=> trans-Tetradec-2-enoyl-[acp]. (3R)-3-Hydroxytetradecanoyl-[acyl-carrier protein] <=> trans-Tetradec-2-enoyl-[acp] + H2O (R04568, EC 4.2.1.59). Catalysed by 3-hydroxyacyl-[acyl-carrier-protein] dehydratase: EXU85_33675; UDP-3-O-[3-hydroxymyristoyl] N-acetylglucosamine deacetylase / 3-hydroxyacyl-[acyl-carrier-protein] dehydratase: EXU85_04010.
24) trans-Tetradec-2-enoyl-[acp] <=> Tetradecanoyl-[acp]. Tetradecanoyl-[acp] + NAD+ <=> trans-Tetradec-2-enoyl-[acp] + NADH + H+ (R04966, EC 1.3.1.9). Catalysed by enoyl-[acyl-carrier protein] reductase I: EXU85_02930. Alternatively: Tetradecanoyl-[acp] + NADP+ <=> trans-Tetradec-2-enoyl-[acp] + NADPH + H+ (R04967, EC 1.3.1.10, 1.3.1.104). Catalysed by enoyl-[acyl-carrier protein] reductase I: EXU85_02930; enoyl-[acyl-carrier protein] reductase III: EXU85_33670.
25) Tetradecanoyl-[acp] + Malonyl-[acyl-carrier protein] <=> 3-Oxohexadecanoyl-[acp]. Tetradecanoyl-[acp] + Malonyl-[acyl-carrier protein] <=> 3-Oxohexadecanoyl-[acp] + CO2 + Acyl-carrier protein (R04968, EC 2.3.1.179). Catalysed by 3-oxoacyl-[acyl-carrier-protein] synthase II: fabF, EXU85_33680.
26) 3-Oxohexadecanoyl-[acp] <=> (3R)-3-Hydroxypalmitoyl-[acyl-carrier protein]. (3R)-3-Hydroxypalmitoyl-[acyl-carrier protein] + NADP+ <=> 3-Oxohexadecanoyl-[acp] + NADPH + H+ (R04543, EC 1.1.1.100). Catalysed by 3-oxoacyl-[acyl-carrier protein] reductase: EXU85_02120, fabG, EXU85_18350, EXU85_25040, EXU85_33375.
27) (3R)-3-Hydroxypalmitoyl-[acyl-carrier protein] <=> trans-Hexadec-2-enoyl-[acp]. (3R)-3-Hydroxypalmitoyl-[acyl-carrier protein] <=> trans-Hexadec-2-enoyl-[acp] + H2O (R04544, EC 4.2.1.59). Catalysed by 3-hydroxyacyl-[acyl-carrier-protein] dehydratase: EXU85_33675; UDP-3-O-[3-hydroxymyristoyl] N-acetylglucosamine deacetylase / 3-hydroxyacyl-[acyl-carrier-protein] dehydratase: EXU85_04010.
28) trans-Hexadec-2-enoyl-[acp] <=> Hexadecanoyl-[acp]. Hexadecanoyl-[acp] + NAD+ <=> trans-Hexadec-2-enoyl-[acp] + NADH + H+ (R04969, EC 1.3.1.9). Catalysed by enoyl-[acyl-carrier protein] reductase I: EXU85_02930. Alternatively: Hexadecanoyl-[acp] + NADP+ <=> trans-Hexadec-2-enoyl-[acp] + NADPH + H+ (R04970, EC 1.3.1.10, 1.3.1.104). Catalysed by enoyl-[acyl-carrier protein] reductase I: EXU85_02930; enoyl-[acyl-carrier protein] reductase III: EXU85_33670.

Reaction sequence 2
1) Palmitoyl-CoA <=> trans-Hexadec-2-enoyl-CoA. Palmitoyl-CoA + FAD <=> trans-Hexadec-2-enoyl-CoA + FADH2 (R01279, EC 1.3.8.7). Catalysed by acyl-CoA dehydrogenase: EXU85_11830.
2) trans-Hexadec-2-enoyl-CoA <=> (S)-3-Hydroxyhexadecanoyl-CoA. (S)-3-Hydroxyhexadecanoyl-CoA <=> trans-Hexadec-2-enoyl-CoA + H2O (R04738, EC 4.2.1.17). Catalysed by 3-hydroxyacyl-CoA dehydrogenase / enoyl-CoA hydratase / 3-hydroxybutyryl-CoA epimerase: EXU85_32200.
3) (S)-3-Hydroxyhexadecanoyl-CoA <=> 3-Oxopalmitoyl-CoA. (S)-3-Hydroxyhexadecanoyl-CoA + NAD+ <=> 3-Oxopalmitoyl-CoA + NADH + H+ (R04737, EC 1.1.1.35). Catalysed by 3-hydroxyacyl-CoA dehydrogenase / enoyl-CoA hydratase / 3-hydroxybutyryl-CoA epimerase: EXU85_32200; 3-hydroxyacyl-CoA dehydrogenase: EXU85_05500.
4) 3-Oxopalmitoyl-CoA <=> Tetradecanoyl-CoA + Acetyl-CoA. Tetradecanoyl-CoA + Acetyl-CoA <=> CoA + 3-Oxopalmitoyl-CoA (R03991, EC 2.3.1.16). Catalysed by acetyl-CoA acyltransferase: EXU85_33840.
5) Tetradecanoyl-CoA <=> trans-Tetradec-2-enoyl-CoA. Tetradecanoyl-CoA + FAD <=> trans-Tetradec-2-enoyl-CoA + FADH2 (R03990, EC 1.3.8.7). Catalysed by acyl-CoA dehydrogenase: EXU85_11830.
6) trans-Tetradec-2-enoyl-CoA <=> (S)-3-Hydroxytetradecanoyl-CoA. (S)-3-Hydroxytetradecanoyl-CoA <=> trans-Tetradec-2-enoyl-CoA + H2O (R04740, EC 4.2.1.17). Catalysed by 3-hydroxyacyl-CoA dehydrogenase / enoyl-CoA hydratase / 3-hydroxybutyryl-CoA epimerase: EXU85_32200.
7) (S)-3-Hydroxytetradecanoyl-CoA <=> 3-Oxotetradecanoyl-CoA. (S)-3-Hydroxytetradecanoyl-CoA + NAD+ <=> 3-Oxotetradecanoyl-CoA + NADH (R04739, EC 1.1.1.35). Catalysed by 3-hydroxyacyl-CoA dehydrogenase / enoyl-CoA hydratase / 3-hydroxybutyryl-CoA epimerase: EXU85_32200; 3-hydroxyacyl-CoA dehydrogenase: EXU85_05500.
8) 3-Oxotetradecanoyl-CoA <=> Lauroyl-CoA + Acetyl-CoA. Lauroyl-CoA + Acetyl-CoA <=> CoA + 3-Oxotetradecanoyl-CoA (R03858, EC 2.3.1.16). Catalysed by acetyl-CoA acyltransferase: EXU85_33840.
9) Lauroyl-CoA <=> 2-trans-Dodecenoyl-CoA. Lauroyl-CoA + FAD <=> 2-trans-Dodecenoyl-CoA + FADH2 (R03857, EC 1.3.8.7). Catalysed by acyl-CoA dehydrogenase: EXU85_11830.
10) 2-trans-Dodecenoyl-CoA <=> (S)-3-Hydroxydodecanoyl-CoA. (S)-3-Hydroxydodecanoyl-CoA <=> 2-trans-Dodecenoyl-CoA + H2O (R04170, EC 4.2.1.17). Catalysed by 3-hydroxyacyl-CoA dehydrogenase / enoyl-CoA hydratase / 3-hydroxybutyryl-CoA epimerase: EXU85_32200.
11) (S)-3-Hydroxydodecanoyl-CoA <=> 3-Oxododecanoyl-CoA. (S)-3-Hydroxydodecanoyl-CoA + NAD+ <=> 3-Oxododecanoyl-CoA + NADH + H+ (R04741, EC 1.1.1.35). Catalysed by 3-hydroxyacyl-CoA dehydrogenase / enoyl-CoA hydratase / 3-hydroxybutyryl-CoA epimerase: EXU85_32200; 3-hydroxyacyl-CoA dehydrogenase: EXU85_05500.
12) 3-Oxododecanoyl-CoA <=> Decanoyl-CoA + Acetyl-CoA. Decanoyl-CoA + Acetyl-CoA <=> CoA + 3-Oxododecanoyl-CoA (R04742, EC 2.3.1.16). Catalysed by acetyl-CoA acyltransferase: EXU85_33840.
13) Decanoyl-CoA <=> trans-Dec-2-enoyl-CoA. Decanoyl-CoA + FAD <=> trans-Dec-2-enoyl-CoA + FADH2 (R04754, EC 1.3.8.7). Catalysed by acyl-CoA dehydrogenase: EXU85_11830.
14) trans-Dec-2-enoyl-CoA <=> (S)-Hydroxydecanoyl-CoA. (S)-Hydroxydecanoyl-CoA <=> trans-Dec-2-enoyl-CoA + H2O (R04744, EC 4.2.1.17). Catalysed by 3-hydroxyacyl-CoA dehydrogenase / enoyl-CoA hydratase / 3-hydroxybutyryl-CoA epimerase: EXU85_32200.
15) (S)-Hydroxydecanoyl-CoA <=> 3-Oxodecanoyl-CoA. (S)-Hydroxydecanoyl-CoA + NAD+ <=> 3-Oxodecanoyl-CoA + NADH + H+ (R04743, EC 1.1.1.35). Catalysed by 3-hydroxyacyl-CoA dehydrogenase: EXU85_05500.
16) 3-Oxodecanoyl-CoA <=> Octanoyl-CoA + Acetyl-CoA. Octanoyl-CoA + Acetyl-CoA <=> CoA + 3-Oxodecanoyl-CoA (R03778, EC 2.3.1.16). Catalysed by acetyl-CoA acyltransferase: EXU85_33840.
17) Octanoyl-CoA <=> trans-Oct-2-enoyl-CoA. Octanoyl-CoA + FAD <=> trans-Oct-2-enoyl-CoA + FADH2 (R03777, EC 1.3.8.7). Catalysed by acyl-CoA dehydrogenase: EXU85_11830.
18) trans-Oct-2-enoyl-CoA <=> (S)-3-Hydroxyoctanoyl-CoA. (S)-3-Hydroxyoctanoyl-CoA <=> trans-Oct-2-enoyl-CoA + H2O (R04746, EC 4.2.1.17). Catalysed by 3-hydroxyacyl-CoA dehydrogenase / enoyl-CoA hydratase / 3-hydroxybutyryl-CoA epimerase: EXU85_32200.
19) (S)-3-Hydroxyoctanoyl-CoA <=> 3-Oxooctanoyl-CoA. (S)-3-Hydroxyoctanoyl-CoA + NAD+ <=> 3-Oxooctanoyl-CoA + NADH + H+ (R04745, EC 1.1.1.35). Catalysed by 3-hydroxyacyl-CoA dehydrogenase / enoyl-CoA hydratase / 3-hydroxybutyryl-CoA epimerase: EXU85_32200; 3-hydroxyacyl-CoA dehydrogenase: EXU85_05500.
20) 3-Oxooctanoyl-CoA <=> Hexanoyl-CoA + Acetyl-CoA. Hexanoyl-CoA + Acetyl-CoA <=> CoA + 3-Oxooctanoyl-CoA (R04747, EC 2.3.1.16). Catalysed by acetyl-CoA acyltransferase: EXU85_33840.
21) Hexanoyl-CoA <=> trans-Hex-2-enoyl-CoA. Hexanoyl-CoA + FAD <=> trans-Hex-2-enoyl-CoA + FADH2 (R04751, EC 1.3.8.7). Catalysed by acyl-CoA dehydrogenase: EXU85_11830.
22) trans-Hex-2-enoyl-CoA <=> (S)-Hydroxyhexanoyl-CoA. (S)-Hydroxyhexanoyl-CoA <=> trans-Hex-2-enoyl-CoA + H2O (R04749, EC 4.2.1.17). Catalysed by 3-hydroxyacyl-CoA dehydrogenase / enoyl-CoA hydratase / 3-hydroxybutyryl-CoA epimerase: EXU85_32200.
23) (S)-Hydroxyhexanoyl-CoA <=> 3-Oxohexanoyl-CoA. (S)-Hydroxyhexanoyl-CoA + NAD+ <=> 3-Oxohexanoyl-CoA + NADH + H+ (R04748, EC 1.1.1.35). Catalysed by 3-hydroxyacyl-CoA dehydrogenase / enoyl-CoA hydratase / 3-hydroxybutyryl-CoA epimerase: EXU85_32200; 3-hydroxyacyl-CoA dehydrogenase: EXU85_05500.
24) 3-Oxohexanoyl-CoA <=> Butanoyl-CoA + Acetyl-CoA. Acetyl-CoA + Butanoyl-CoA <=> CoA + 3-Oxohexanoyl-CoA (R01177, EC 2.3.1.16, 2.3.1.9). Catalysed by acetyl-CoA C-acetyltransferase: EXU85_13410, EXU85_32195; acetyl-CoA acyltransferase: EXU85_33840.
25) Butanoyl-CoA <=> Crotonoyl-CoA. Butanoyl-CoA + FAD <=> FADH2 + Crotonoyl-CoA (R01175, EC 1.3.8.7). Catalysed by acyl-CoA dehydrogenase: EXU85_11830.
26) Crotonoyl-CoA <=> (S)-3-Hydroxybutanoyl-CoA. (S)-3-Hydroxybutanoyl-CoA <=> Crotonoyl-CoA + H2O (R03026, EC 4.2.1.17). Catalysed by 3-hydroxyacyl-CoA dehydrogenase / enoyl-CoA hydratase / 3-hydroxybutyryl-CoA epimerase: EXU85_32200.
27) (S)-3-Hydroxybutanoyl-CoA <=> Acetoacetyl-CoA. (S)-3-Hydroxybutanoyl-CoA + NAD+ <=> Acetoacetyl-CoA + NADH + H+ (R01975, EC 1.1.1.35). Catalysed by 3-hydroxyacyl-CoA dehydrogenase / enoyl-CoA hydratase / 3-hydroxybutyryl-CoA epimerase: EXU85_32200; 3-hydroxyacyl-CoA dehydrogenase: EXU85_05500.
28) Acetoacetyl-CoA <=> Acetyl-CoA. 2 Acetyl-CoA <=> CoA + Acetoacetyl-CoA (R00238, EC 2.3.1.16, 2.3.1.9). Catalysed by acetyl-CoA C-acetyltransferase: EXU85_13410, EXU85_32195; acetyl-CoA acyltransferase: EXU85_33840.

Reaction sequence 3 (genes listed for only part of it)
1) GTP <=> Formamidopyrimidine nucleoside triphosphate. GTP + H2O <=> Formamidopyrimidine nucleoside triphosphate (R00428, EC 3.5.4.16). Catalysed by GTP cyclohydrolase IA: folE (EXU85_11065).
2) Formamidopyrimidine nucleoside triphosphate <=> 2,5-Diaminopyrimidine nucleoside triphosphate. Formamidopyrimidine nucleoside triphosphate + H2O <=> 2,5-Diaminopyrimidine nucleoside triphosphate + Formate (R05046, EC 3.5.4.16). Catalysed by GTP cyclohydrolase IA: folE.
3) 2,5-Diaminopyrimidine nucleoside triphosphate <=> 2,5-Diamino-6-(5'-triphosphoryl-3',4'-trihydroxy-2'-oxopentyl)-amino-4-oxopyrimidine (R05048, EC 3.5.4.16). Catalysed by GTP cyclohydrolase IA: folE.
4) 2,5-Diamino-6-(5'-triphosphoryl-3',4'-trihydroxy-2'-oxopentyl)-amino-4-oxopyrimidine <=> 7,8-Dihydroneopterin 3'-triphosphate. 7,8-Dihydroneopterin 3'-triphosphate + H2O <=> 2,5-Diamino-6-(5'-triphosphoryl-3',4'-trihydroxy-2'-oxopentyl)-amino-4-oxopyrimidine (R04639, EC 3.5.4.16). Catalysed by GTP cyclohydrolase IA: folE.
5) 7,8-Dihydroneopterin 3'-triphosphate <=> Dihydroneopterin phosphate. Reaction R04638.
6) Dihydroneopterin phosphate <=> 7,8-Dihydroneopterin. Reaction R04621.
Alternative to steps 5-6: 7,8-Dihydroneopterin 3'-triphosphate <=> 7,8-Dihydroneopterin. 7,8-Dihydroneopterin 3'-triphosphate + 3 H2O <=> 7,8-Dihydroneopterin + 3 Orthophosphate (R04620, EC 3.1.3.1). Catalysed by alkaline phosphatase D: EXU85_02940, EXU85_28520.
7) 7,8-Dihydroneopterin <=> 6-(Hydroxymethyl)-7,8-dihydropterin. 7,8-Dihydroneopterin <=> Glycolaldehyde + 6-(Hydroxymethyl)-7,8-dihydropterin (R03504, EC 4.1.2.25). Catalysed by 7,8-dihydroneopterin aldolase/epimerase/oxygenase: folB (EXU85_02180).
8) 6-(Hydroxymethyl)-7,8-dihydropterin <=> 6-Hydroxymethyl-7,8-dihydropterin diphosphate. ATP + 6-(Hydroxymethyl)-7,8-dihydropterin <=> AMP + 6-Hydroxymethyl-7,8-dihydropterin diphosphate (R03503, EC 2.7.6.3). Catalysed by 2-amino-4-hydroxy-6-hydroxymethyldihydropteridine diphosphokinase: folK (EXU85_05605).
9) From the product of step 7: 6-(Hydroxymethyl)-7,8-dihydropterin <=> Dihydropteroate. 6-(Hydroxymethyl)-7,8-dihydropterin + 4-Aminobenzoate <=> Dihydropteroate + H2O (R03066, EC 2.5.1.15). Catalysed by dihydropteroate synthase: folP (EXU85_17095).
10) From the product of step 8: 6-Hydroxymethyl-7,8-dihydropterin diphosphate <=> Dihydropteroate. 6-Hydroxymethyl-7,8-dihydropterin diphosphate + 4-Aminobenzoate <=> Diphosphate + Dihydropteroate (R03067, EC 2.5.1.15). Catalysed by dihydropteroate synthase: folP.
11) Dihydropteroate <=> Dihydrofolate. ATP + Dihydropteroate + L-Glutamate <=> ADP + Orthophosphate + Dihydrofolate (R02237, EC 6.3.2.12, 6.3.2.17). Catalysed by dihydrofolate synthase / folylpolyglutamate synthase: EXU85_16920.
12) Dihydrofolate <=> Tetrahydrofolate. Tetrahydrofolate + NAD+ <=> Dihydrofolate + NADH + H+ (R00936, EC 1.5.1.3). Catalysed by dihydrofolate reductase: EXU85_21060. Alternatively: Tetrahydrofolate + NADP+ <=> Dihydrofolate + NADPH + H+ (R00939, EC 1.5.1.3). Catalysed by dihydrofolate reductase: EXU85_21060.

Reaction sequence 4
1) beta-D-Glucose 6-phosphate <=> D-Glucono-1,5-lactone 6-phosphate. beta-D-Glucose 6-phosphate + NADP+ <=> D-Glucono-1,5-lactone 6-phosphate + NADPH + H+ (R02736, EC 1.1.1.363, 1.1.1.49). Catalysed by glucose-6-phosphate 1-dehydrogenase: zwf (EXU85_13255). Alternatively: beta-D-Glucose 6-phosphate + NAD+ <=> D-Glucono-1,5-lactone 6-phosphate + NADH + H+ (R10907, EC 1.1.1.363). Catalysed by glucose-6-phosphate 1-dehydrogenase: zwf.
2) D-Glucono-1,5-lactone 6-phosphate <=> 6-Phospho-D-gluconate. D-Glucono-1,5-lactone 6-phosphate + H2O <=> 6-Phospho-D-gluconate (R02035, EC 3.1.1.31). Catalysed by 6-phosphogluconolactonase: pgl (EXU85_13265); 6-phosphogluconolactonase: EXU85_01535, EXU85_14570.
3) 6-Phospho-D-gluconate <=> D-Ribulose 5-phosphate. 6-Phospho-D-gluconate + NADP+ <=> D-Ribulose 5-phosphate + CO2 + NADPH + H+ (R01528, EC 1.1.1.44). Catalysed by 6-phosphogluconate dehydrogenase: gnd (EXU85_13620), gnd (EXU85_30635). Alternatively: 6-Phospho-D-gluconate + NAD+ <=> D-Ribulose 5-phosphate + CO2 + NADH + H+ (R10221, EC 1.1.1.343). Catalysed by 6-phosphogluconate dehydrogenase: gnd.
4) D-Ribulose 5-phosphate <=> D-Xylulose 5-phosphate (R01529, EC 5.1.3.1). Catalysed by ribulose-phosphate 3-epimerase: EXU85_13940.
5) From the product of step 3: D-Ribulose 5-phosphate <=> D-Ribose 5-phosphate. D-Ribose 5-phosphate <=> D-Ribulose 5-phosphate (R01056, EC 5.3.1.6). Catalysed by ribose 5-phosphate isomerase B: rpiB (EXU85_13240).
6) D-Ribose 5-phosphate + D-Xylulose 5-phosphate <=> Sedoheptulose 7-phosphate + D-Glyceraldehyde 3-phosphate. Sedoheptulose 7-phosphate + D-Glyceraldehyde 3-phosphate <=> D-Ribose 5-phosphate + D-Xylulose 5-phosphate (R01641, EC 2.2.1.1). Catalysed by transketolase: EXU85_10890, EXU85_10905, EXU85_13905, EXU85_13920, EXU85_15185, EXU85_15190, tkt (EXU85_16115), EXU85_19000, EXU85_19010, EXU85_32610, EXU85_32615.
7) Sedoheptulose 7-phosphate + D-Glyceraldehyde 3-phosphate <=> D-Erythrose 4-phosphate + D-Fructose 6-phosphate (R08575, EC 2.2.1.2). Catalysed by transaldolase: fsa (EXU85_09505).
8) D-Erythrose 4-phosphate + D-Xylulose 5-phosphate <=> D-Fructose 6-phosphate + D-Glyceraldehyde 3-phosphate. D-Fructose 6-phosphate + D-Glyceraldehyde 3-phosphate <=> D-Erythrose 4-phosphate + D-Xylulose 5-phosphate (R01067, EC 2.2.1.1). Catalysed by transketolase: EXU85_10890, EXU85_10905, EXU85_13905, EXU85_13920, EXU85_15185, EXU85_15190, tkt, EXU85_19000, EXU85_19010, EXU85_32610, EXU85_32615.
9) D-Fructose 6-phosphate <=> alpha-D-Glucose 6-phosphate. alpha-D-Glucose 6-phosphate <=> D-Fructose 6-phosphate (R13199, EC 5.3.1.9). Catalysed by glucose-6-phosphate isomerase: EXU85_23860.
10) alpha-D-Glucose 6-phosphate <=> beta-D-Glucose 6-phosphate (R02739, EC 5.3.1.9). Catalysed by glucose-6-phosphate isomerase: EXU85_23860.

Reaction sequence 5
1) Pyruvate <=> (S)-2-Acetolactate. (S)-2-Acetolactate + CO2 <=> 2 Pyruvate (R00226, EC 2.2.1.6). Catalysed by acetolactate synthase I/II/III large subunit: ilvB (EXU85_03105); acetolactate synthase I/III small subunit: ilvN (EXU85_03100).
2) (S)-2-Acetolactate <=> 3-Hydroxy-3-methyl-2-oxobutanoic acid (R05071, EC 1.1.1.86). Catalysed by ketol-acid reductoisomerase: ilvC (EXU85_03090).
3) 3-Hydroxy-3-methyl-2-oxobutanoic acid => (R)-2,3-Dihydroxy-3-methylbutanoate. (R)-2,3-Dihydroxy-3-methylbutanoate + NADP+ <=> 3-Hydroxy-3-methyl-2-oxobutanoic acid + NADPH + H+ (R04440, EC 1.1.1.86). Catalysed by ketol-acid reductoisomerase: ilvC.
Alternative to steps 2-3: (S)-2-Acetolactate => (R)-2,3-Dihydroxy-3-methylbutanoate. (R)-2,3-Dihydroxy-3-methylbutanoate + NADP+ <=> (S)-2-Acetolactate + NADPH + H+ (R04439, EC 1.1.1.86). Catalysed by ketol-acid reductoisomerase: ilvC.
4) (R)-2,3-Dihydroxy-3-methylbutanoate <=> 3-Methyl-2-oxobutanoic acid. (R)-2,3-Dihydroxy-3-methylbutanoate <=> 3-Methyl-2-oxobutanoic acid + H2O (R04441, EC 4.2.1.9). Catalysed by dihydroxy-acid dehydratase: ilvD (EXU85_03120).
5) 3-Methyl-2-oxobutanoic acid <=> L-Valine. L-Valine + 2-Oxoglutarate <=> 3-Methyl-2-oxobutanoic acid + L-Glutamate (R01214, EC 2.6.1.42). Catalysed by branched-chain amino acid aminotransferase: EXU85_15250.
6) New starting compound: 2-Oxobutanoate <=> (S)-2-Aceto-2-hydroxybutanoate. Pyruvate + 2-Oxobutanoate <=> (S)-2-Aceto-2-hydroxybutanoate + CO2 (R08648, EC 2.2.1.6). Catalysed by acetolactate synthase I/II/III large subunit: ilvB; acetolactate synthase I/III small subunit: ilvN.
7) (S)-2-Aceto-2-hydroxybutanoate <=> (R)-3-Hydroxy-3-methyl-2-oxopentanoate (R05069, EC 1.1.1.86). Catalysed by ketol-acid reductoisomerase: ilvC.
8) (R)-3-Hydroxy-3-methyl-2-oxopentanoate => (R)-2,3-Dihydroxy-3-methylpentanoate. (R)-2,3-Dihydroxy-3-methylpentanoate + NADP+ <=> (R)-3-Hydroxy-3-methyl-2-oxopentanoate + NADPH + H+ (R05068, EC 1.1.1.86). Catalysed by ketol-acid reductoisomerase: ilvC.
9) (R)-2,3-Dihydroxy-3-methylpentanoate <=> (S)-3-Methyl-2-oxopentanoic acid. (R)-2,3-Dihydroxy-3-methylpentanoate <=> (S)-3-Methyl-2-oxopentanoic acid + H2O (R05070, EC 4.2.1.9). Catalysed by dihydroxy-acid dehydratase: ilvD.
10) (S)-3-Methyl-2-oxopentanoic acid <=> L-Isoleucine. L-Isoleucine + 2-Oxoglutarate <=> (S)-3-Methyl-2-oxopentanoic acid + L-Glutamate (R02199, EC 2.6.1.42). Catalysed by branched-chain amino acid aminotransferase: EXU85_15250.

Reaction sequence 6
1) 5-Phospho-alpha-D-ribose 1-diphosphate + L-Glutamine <=> 5-Phosphoribosylamine. 5-Phosphoribosylamine + Diphosphate + L-Glutamate <=> L-Glutamine + 5-Phospho-alpha-D-ribose 1-diphosphate + H2O (R01072, EC 2.4.2.14). Catalysed by amidophosphoribosyltransferase: EXU85_31525.
2) 5-Phosphoribosylamine <=> 5'-Phosphoribosylglycinamide. ATP + 5-Phosphoribosylamine + Glycine <=> ADP + Orthophosphate + 5'-Phosphoribosylglycinamide (R04144, EC 6.3.4.13). Catalysed by phosphoribosylamine---glycine ligase: purD (EXU85_31555).
3) 5'-Phosphoribosylglycinamide <=> 5'-Phosphoribosyl-N-formylglycinamide. 10-Formyltetrahydrofolate + 5'-Phosphoribosylglycinamide <=> Tetrahydrofolate + 5'-Phosphoribosyl-N-formylglycinamide (R04325, EC 2.1.2.2). Catalysed by phosphoribosylglycinamide formyltransferase 1: purN (EXU85_32250).
4) 5'-Phosphoribosyl-N-formylglycinamide <=> 2-(Formamido)-N1-(5'-phosphoribosyl)acetamidine. ATP + 5'-Phosphoribosyl-N-formylglycinamide + L-Glutamine + H2O <=> ADP + Orthophosphate + 2-(Formamido)-N1-(5'-phosphoribosyl)acetamidine + L-Glutamate (R04463, EC 6.3.5.3). Catalysed by phosphoribosylformylglycinamidine synthase subunit PurS: purS (EXU85_09560); phosphoribosylformylglycinamidine synthase subunit PurQ / glutaminase: purQ (EXU85_27285); phosphoribosylformylglycinamidine synthase subunit PurL: purL (EXU85_16225).
5) 2-(Formamido)-N1-(5'-phosphoribosyl)acetamidine <=> Aminoimidazole ribotide. ATP + 2-(Formamido)-N1-(5'-phosphoribosyl)acetamidine <=> ADP + Orthophosphate + Aminoimidazole ribotide (R04208, EC 6.3.3.1). Catalysed by phosphoribosylformylglycinamidine cyclo-ligase: EXU85_31365.
6) Aminoimidazole ribotide <=> 5-Carboxyamino-1-(5-phospho-D-ribosyl)imidazole. ATP + Aminoimidazole ribotide + HCO3- <=> ADP + Orthophosphate + 5-Carboxyamino-1-(5-phospho-D-ribosyl)imidazole (R07404, EC 6.3.4.18). Catalysed by 5-(carboxyamino)imidazole ribonucleotide synthase: EXU85_10270.
7) 5-Carboxyamino-1-(5-phospho-D-ribosyl)imidazole <=> 1-(5-Phospho-D-ribosyl)-5-amino-4-imidazolecarboxylate (R07405, EC 5.4.99.18). Catalysed by 5-(carboxyamino)imidazole ribonucleotide mutase: purE (EXU85_31385).
8) 1-(5-Phospho-D-ribosyl)-5-amino-4-imidazolecarboxylate <=> 1-(5'-Phosphoribosyl)-5-amino-4-(N-succinocarboxamide)-imidazole. ATP + 1-(5-Phospho-D-ribosyl)-5-amino-4-imidazolecarboxylate + L-Aspartate <=> ADP + Orthophosphate + 1-(5'-Phosphoribosyl)-5-amino-4-(N-succinocarboxamide)-imidazole (R04591, EC 6.3.2.6). Catalysed by phosphoribosylaminoimidazole-succinocarboxamide synthase: EXU85_13405.
9) 1-(5'-Phosphoribosyl)-5-amino-4-(N-succinocarboxamide)-imidazole <=> 1-(5'-Phosphoribosyl)-5-amino-4-imidazolecarboxamide. 1-(5'-Phosphoribosyl)-5-amino-4-(N-succinocarboxamide)-imidazole <=> Fumarate + 1-(5'-Phosphoribosyl)-5-amino-4-imidazolecarboxamide (R04559, EC 4.3.2.2). Catalysed by adenylosuccinate lyase: purB (EXU85_31615).
10) 1-(5'-Phosphoribosyl)-5-amino-4-imidazolecarboxamide <=> 1-(5'-Phosphoribosyl)-5-formamido-4-imidazolecarboxamide. 10-Formyltetrahydrofolate + 1-(5'-Phosphoribosyl)-5-amino-4-imidazolecarboxamide <=> Tetrahydrofolate + 1-(5'-Phosphoribosyl)-5-formamido-4-imidazolecarboxamide (R04560, EC 2.1.2.3). Catalysed by phosphoribosylaminoimidazolecarboxamide formyltransferase / IMP cyclohydrolase: purH (EXU85_00285).
11) 1-(5'-Phosphoribosyl)-5-formamido-4-imidazolecarboxamide <=> IMP. IMP + H2O <=> 1-(5'-Phosphoribosyl)-5-formamido-4-imidazolecarboxamide (R01127, EC 3.5.4.10). Catalysed by phosphoribosylaminoimidazolecarboxamide formyltransferase / IMP cyclohydrolase: purH.

Reaction sequence 7
1) L-Glutamate <=> L-Glutamyl-tRNA(Glu). tRNA(Glu) + L-Glutamate + ATP <=> L-Glutamyl-tRNA(Glu) + Diphosphate + AMP (R05578, EC 6.1.1.17). Catalysed by glutamyl-tRNA synthetase: EXU85_32425.
2) L-Glutamyl-tRNA(Glu) <=> (S)-4-Amino-5-oxopentanoate. L-Glutamyl-tRNA(Glu) + NADPH + H+ <=> (S)-4-Amino-5-oxopentanoate + tRNA(Glu) + NADP+ (R04109, EC 1.2.1.70). Catalysed by glutamyl-tRNA reductase: EXU85_07335.
3) (S)-4-Amino-5-oxopentanoate <=> 5-Aminolevulinate. 5-Aminolevulinate <=> (S)-4-Amino-5-oxopentanoate (R02272, EC 5.4.3.8). Catalysed by glutamate-1-semialdehyde 2,1-aminomutase: hemL (EXU85_16085).
4) 5-Aminolevulinate <=> Porphobilinogen. 2 5-Aminolevulinate <=> Porphobilinogen + 2 H2O (R00036, EC 4.2.1.24). Catalysed by porphobilinogen synthase: hemB (EXU85_32970).
5) Porphobilinogen <=> Hydroxymethylbilane. 4 Porphobilinogen + H2O <=> Hydroxymethylbilane + 4 Ammonia (R00084, EC 2.5.1.61). Catalysed by hydroxymethylbilane synthase: hemC (EXU85_33300).
6) Hydroxymethylbilane <=> Uroporphyrinogen III. Hydroxymethylbilane <=> Uroporphyrinogen III + H2O (R03165, EC 4.2.1.75). Catalysed by uroporphyrinogen-III synthase: EXU85_07665.
7) Uroporphyrinogen III <=> Coproporphyrinogen III. Uroporphyrinogen III <=> Coproporphyrinogen III + 4 CO2 (R03197, EC 4.1.1.37). Catalysed by uroporphyrinogen decarboxylase: hemE (EXU85_04065), EXU85_21695.
8) Coproporphyrinogen III <=> Protoporphyrinogen IX. Coproporphyrinogen III + Oxygen <=> Protoporphyrinogen IX + 2 CO2 + 2 H2O (R03220, EC 1.3.3.3). Catalysed by coproporphyrinogen III oxidase: hemF (EXU85_15705). Alternatively: Coproporphyrinogen III + 2 S-Adenosyl-L-methionine <=> Protoporphyrinogen IX + 2 CO2 + 2 L-Methionine + 2 5'-Deoxyadenosine (R06895, EC 1.3.98.3). Catalysed by oxygen-independent coproporphyrinogen III oxidase: hemN (EXU85_27650).

The pathway described above: Metabolic pathways - Spirosoma sp. KCTC 42546
KEGG pathway spik01100
Class: Pathway map
